pyruvate fermentation to propanoate I in an organism or community that the file does not name
Subsystem of L_lactis_310 (DriesClose/Validation-PaRMMoSaHN), a genome-scale metabolic model of an organism or community that the file does not name. It holds 8 reactions and 5 genes.

- Pyruvate + D-methylmalonyl-CoA ⇌ Oxaloacetate + Propionyl-CoA in the cytosol. (S)-2-Methyl-3-oxopropanoyl-CoA:pyruvate carboxyltransferase (EC 2.1.3.1), encoded by MAHDIM_03765.
- L-Malate ⇌ H2O + Fumarate in the cytosol. (S)-malate hydro-lyase (fumarate-forming) (EC 4.2.1.2), no gene assigned.
- Fumarate + Menaquinol 8 → Succinate + Menaquinone 8 in the cytosol. fumarate reductase (EC 1.3.5.1), encoded by (MAHDIM_02485 or MAHDIM_07070 or MAHDIM_07075) and MAHDIM_06420.
- Succinate + Ubiquinone-8 → Fumarate + Ubiquinol-8 in the cytosol. fumarate reductase complex (i.e. FRD, involved in anaerobic respiration, repressed in aerobic respiration) (EC 1.3.5.1), no gene assigned.
- Fumarate + 2-Demethylmenaquinol 8 → Succinate + 2-Demethylmenaquinone 8 in the cytosol. fumarate reductase (EC 1.3.5.1), encoded by (MAHDIM_02485 or MAHDIM_07070 or MAHDIM_07075) and MAHDIM_06420.
- Succinate + Ubiquinone-6 → Fumarate + Ubiquinol-6 in the cytosol. Succinic dehydrogenase (EC 1.3.5.1), no gene assigned.
- Fumarate [cytosol] + mql7 [extracellular space] ⇌ Succinate [cytosol] + Menaquinone 7 [extracellular space]. succinate dehydrogenase (menaquinol 7:0 proton) (EC 1.3.5.1), encoded by (MAHDIM_02485 or MAHDIM_07070 or MAHDIM_07075) and MAHDIM_06420.
- Fumarate [cytosol] + methymenaquinol 7 [extracellular space] → Succinate [cytosol] + methylmenaquinone 7 [extracellular space]. succinate dehydrogenase (methylmenaquinol 7: 0proton) (EC 1.3.5.1), encoded by (MAHDIM_02485 or MAHDIM_07070 or MAHDIM_07075) and MAHDIM_06420.